Drug metabolism - other enzymes in Burkholderia phymatum (strain DSM 17167 / STM815)
Subsystem of Path2Models BMID000000141710, a genome-scale metabolic model of Burkholderia phymatum (strain DSM 17167 / STM815). It holds 1 reaction and 1 gene.
The model assigns no subsystems; reactions are grouped by the KEGG pathway of their KEGG reaction, so a group may be only a fragment of its pathway. Arrows are two-way because the pipeline did not curate directions.

- H(+) + 6-methylthiopurine + S-adenosyl-L-homocysteine ⇌ purine-6-thiol + S-adenosyl-L-methionine in the intracellular. S-Adenosyl-L-methionine:thiopurine S-methyltransferase (EC 2.1.1.67), encoded by MetaCyc_GI4Z_383_MONOMER. KEGG R03701, R08236.